# Cardiolipin Biosynthesis CL(a-13:0/i-19:0/i-24:0/i-20:0)[rac] (SMP0468862)

Organism: Homo sapiens
Category: Metabolite Pathway / Metabolic

## Summary
Cardiolipin (CL) is an important component of the inner mitochondrial membrane where it constitutes about 20% of the total lipid composition. It is essential for the optimal function of numerous enzymes that are involved in mitochondrial energy metabolism (Wikipedia). Cardiolipin biosynthesis occurs mainly in the mitochondria, but there also exists an alternative synthesis route for CDP-diacylglycerol that takes place in the endoplasmic reticulum. This second route may supplement this pathway. All membrane-localized enzymes are coloured dark green in the image. First, dihydroxyacetone phosphate (or glycerone phosphate) from glycolysis is used by the cytosolic enzyme glycerol-3-phosphate dehydrogenase [NAD(+)] to synthesize sn-glycerol 3-phosphate. Second, the mitochondrial outer membrane enzyme glycerol-3-phosphate acyltransferase esterifies an acyl-group to the sn-1 position of sn-glycerol 3-phosphate to form 1-acyl-sn-glycerol 3-phosphate (lysophosphatidic acid or LPA). Third, the enzyme 1-acyl-sn-glycerol-3-phosphate acyltransferase converts LPA into phosphatidic acid (PA or 1,2-diacyl-sn-glycerol 3-phosphate) by esterifying an acyl-group to the sn-2 position of the glycerol backbone. PA is then transferred to the inner mitochondrial membrane to continue cardiolipin synthesis. Fourth, magnesium-dependent phosphatidate cytidylyltransferase catalyzes the conversion of PA into CDP-diacylglycerol. Fifth, CDP-diacylglycerol--glycerol-3-phosphate 3-phosphatidyltransferase synthesizes phosphatidylglycerophosphate (PGP). Sixth, phosphatidylglycerophosphatase and protein-tyrosine phosphatase dephosphorylates PGP to form phosphatidylglycerol (PG). Last, cardiolipin synthase catalyzes the synthesis of cardiolipin by transferring a phosphatidyl group from a second CDP-diacylglycerol to PG. It requires a divalent metal cation cofactor.

## References
PMID 16678169, PMID 21173190, PMID 22409430, PMID 16460752, PMID 24549054, PMID 7772607, PMID 14702039, PMID 17974005